# Bacterial secretion system - Corynebacterium glutamicum MB001
KEGG pathway cgm03070
Organism: Corynebacterium glutamicum MB001 (Prokaryotes > Bacteria > Actinomycetota > Corynebacterium)
Projected from a reference pathway through KEGG orthologs, so not all of it need apply to this organism.
Class: Environmental Information Processing > Membrane transport

[Genes]
  secD (cgp_1867): preprotein translocase, SecD subunit [K03072]
  secF (cgp_1865): preprotein translocase, SecF subunit [K03074]
  secE (cgp_0561): preprotein translocase, SecE subunit [K03073]
  secG (cgp_1786): preprotein translocase, SecG subunit [K03075]
  secY (cgp_0647): preprotein translocase, SecY subunit [K03076]
  secN (cgp_1868): preprotein translocase subunit [K03210]
  cgp_3252: putative 60 KD inner membrane protein, SpoIIIJ-like protein, cytochrome oxidase biogenesis (Oxa1) family [K03217]
  cgp_3429: putative 60 KD inner membrane protein, SpoIIIJ-like protein, cytochrome oxidase biogenesis (Oxa1) family [K03217]
  secA (cgp_0868): preprotein translocase, SecA subunit [K03070; EC 7.4.2.8]
  secA2 (cgp_1629): preprotein translocase, SecA subunit [K03070; EC 7.4.2.8]
  cgp_2262: putative signal recognition particle GTPase [K03110]
  srp (cgp_2257): putative signal recognition particle GTPase [K03106; EC 3.6.5.4]
  tatX (cgp_1685): putative twin arginine targeting (Tat) Preprotein translocase subunit [K03116]
  cgp_3381: putative twin arginine targeting (Tat) Preprotein translocase subunit [K03116]
  cgp_1273: putative twin arginine targeting (Tat) Preprotein translocase subunit [K03117]
  tatC (cgp_1684): putative twin arginine targeting (Tat) Preprotein translocase subunit [K03118]
